A KEGG organism pathway
Organism: Vibrio anguillarum 775 (Prokaryotes > Bacteria > other Gammaproteobacteria > Vibrio)
Genes are placed on KEGG's reference pathway by orthology. The organism may not use every step.

## Reaction sequence 1 (genes listed for only part of it)
1. D-Glucose 1-phosphate => UDP-glucose. UTP + D-Glucose 1-phosphate <=> Diphosphate + UDP-glucose (R00289, EC 2.7.7.9). Catalysed by UTP--glucose-1-phosphate uridylyltransferase: VAA_01741.
2. UDP-glucose => Amylose. Reaction R00292. No gene is listed for this step.
3. From the substrate of step 1: D-Glucose 1-phosphate => ADP-glucose. ATP + D-Glucose 1-phosphate <=> Diphosphate + ADP-glucose (R00948, EC 2.7.7.27). Catalysed by glucose-1-phosphate adenylyltransferase: VAA_02177, VAA_01570.
4. ADP-glucose => Amylose. ADP-glucose + Amylose <=> ADP + Amylose (R02421, EC 2.4.1.21). Catalysed by starch synthase: VAA_02176.
5. Amylose <=> Starch (R02110, EC 2.4.1.18). Catalysed by 1,4-alpha-glucan branching enzyme: VAA_01941.

## Reaction sequence 2
1. Starch => D-Glucose 1-phosphate. Starch + Orthophosphate <=> Amylose + D-Glucose 1-phosphate (R02111, EC 2.4.1.1). Catalysed by glycogen phosphorylase: VAA_01939; 4-alpha-glucanotransferase: VAA_01940; pullulanase: VAA_03053.
2. D-Glucose 1-phosphate <=> D-Glucose 6-phosphate (R08639, EC 5.4.2.2). Catalysed by phosphoglucomutase: VAA_03420.

## Further reactions
Starch => Maltodextrin. Starch + n H2O <=> (n+1) Maltodextrin (R11261, EC 3.2.1.68). Catalysed by isoamylase: VAA_02890.
D-Glucose 1-phosphate => CDP-glucose. CTP + D-Glucose 1-phosphate <=> Diphosphate + CDP-glucose (R00956, EC 2.7.7.33). Catalysed by glucose-1-phosphate cytidylyltransferase: VAA_02488.
D-Glucose 6-phosphate <=> D-Fructose 6-phosphate (R00771, EC 5.3.1.9). Catalysed by glucose-6-phosphate isomerase: VAA_00264.
alpha,alpha'-Trehalose 6-phosphate => D-Glucose + D-Glucose 6-phosphate. H2O + alpha,alpha'-Trehalose 6-phosphate <=> D-Glucose + D-Glucose 6-phosphate (R00837, EC 3.2.1.93). Catalysed by trehalose-6-phosphate hydrolase: VAA_01140.
alpha,alpha-Trehalose => alpha,alpha'-Trehalose 6-phosphate. alpha,alpha-Trehalose + Protein N(pi)-phospho-L-histidine <=> alpha,alpha'-Trehalose 6-phosphate + Protein histidine (R02780, EC 2.7.1.201). Catalysed by sugar PTS system EIIA component: VAA_01085; trehalose PTS system EIIBC or EIIBCA component: VAA_01142.
Cellobiose => D-Glucose. Cellobiose + H2O <=> 2 D-Glucose (R00306, EC 3.2.1.21). Catalysed by beta-glucosidase: VAA_01337.
6-Phospho-beta-D-glucosyl-(1,4)-D-glucose => D-Glucose 6-phosphate + D-Glucose. 6-Phospho-beta-D-glucosyl-(1,4)-D-glucose + H2O <=> D-Glucose + D-Glucose 6-phosphate (R00839, EC 3.2.1.86). Catalysed by 6-phospho-beta-glucosidase: VAA_01451.
Cellulose => Cellodextrin. Cellulose + H2O <=> Cellulose + Cellodextrin (R11307, EC 3.2.1.4). Catalysed by endoglucanase: VAA_02387.
Cellodextrin => Cellobiose + D-Glucose. Cellodextrin + (n-2) H2O <=> (n-2) D-Glucose + Cellobiose (R02887, EC 3.2.1.21). Catalysed by beta-glucosidase: VAA_01337.
Cellodextrin <=> Cellobiose (R11308, EC 3.2.1.4). Catalysed by endoglucanase: VAA_02387.
Starch <=> Dextrin + Maltose (R02112, EC 3.2.1.1). Catalysed by alpha-amylase: VAA_02937, VAA_00917.
Maltose => Maltose 6'-phosphate. Protein N(pi)-phospho-L-histidine + Maltose <=> Protein histidine + Maltose 6'-phosphate (R04111, EC 2.7.1.208). Catalysed by sugar PTS system EIIA component: VAA_01085.
Maltose => D-Glucose + Amylose. Amylose + n D-Glucose <=> n Maltose (R05196, EC 2.4.1.25). Catalysed by 4-alpha-glucanotransferase: VAA_01940.
Dextrin => D-Glucose. Dextrin + H2O <=> D-Glucose + Dextrin (R01791, EC 3.2.1.10). Catalysed by oligo-1,6-glucosidase: VAA_02896.
Maltodextrin => Maltose. Maltodextrin + H2O <=> Maltose (R11262, EC 3.2.1.1). Catalysed by alpha-amylase: VAA_02937, VAA_00917.
Sucrose => D-Glucose + D-Fructose. Sucrose + H2O <=> D-Fructose + D-Glucose (R00801, EC 3.2.1.10, 3.2.1.26). Catalysed by oligo-1,6-glucosidase: VAA_02896; beta-fructofuranosidase: VAA_01379.
D-Fructose => D-Fructose 6-phosphate. ATP + D-Fructose <=> ADP + D-Fructose 6-phosphate (R00760, EC 2.7.1.4). Catalysed by fructokinase: VAA_01376, VAA_01393.
Sucrose => Sucrose 6-phosphate. Sucrose + Protein N(pi)-phospho-L-histidine <=> Sucrose 6-phosphate + Protein histidine (R00811, EC 2.7.1.211). Catalysed by sucrose PTS system EIIBCA or EIIBC component: VAA_01377.
Sucrose 6-phosphate => D-Fructose + D-Glucose 6-phosphate. Sucrose 6-phosphate + H2O <=> D-Fructose + D-Glucose 6-phosphate (R03921, EC 3.2.1.26). Catalysed by beta-fructofuranosidase: VAA_01379.
Isomaltose => D-Glucose. Isomaltose + H2O <=> alpha-D-Glucose + D-Glucose (R01718, EC 3.2.1.10). Catalysed by oligo-1,6-glucosidase: VAA_02896.
beta-D-Glucoside => D-Glucose. beta-D-Glucoside + H2O <=> D-Glucose + ROH (R03527, EC 3.2.1.21). Catalysed by beta-glucosidase: VAA_01337.

This pathway is Starch and sucrose metabolism - Vibrio anguillarum 775.
KEGG pathway van00500
Class: Metabolism > Carbohydrate metabolism

## Modules complete in this genome
Glycogen degradation, glycogen => glucose-6P (M00855)
Glycogen biosynthesis, glucose-1P => glycogen/starch (M00854)
